SRR9222262.asm1 (Gibbons-Lab/2021_microbiome_course_data): Cofactor and Prosthetic Group Metabolism
Organism: an organism or community that the file does not name
20 reactions and 21 genes.
The model file names no subsystems; reactions are grouped by the subsystem or pathway that their identifiers have in BiGG, VMH, KEGG or MetaCyc, so a group may be only a fragment of its pathway.

- 2-Amino-4-hydroxy-6-(erythro-1,2,3-trihydroxypropyl)dihydropteridine triphosphate + 3 H2O => Dihydroneopterin + 2 H+ + 3 Phosphate in the cytosol. Alkaline phosphatase (Dihydroneopterin), encoded by k141_74_454.
- GTP + 3 H2O => 2 5 Diamino 6 hydroxy 4 5 phosphoribosylamino pyrimidine + Formate + 2 H+ + Diphosphate in the cytosol. GTP cyclohydrolase II, encoded by k141_53_96.
- ATP + GTP => AMP + Guanosine 3'-diphosphate 5'-triphosphate + H+ in the cytosol. ATP:GTP 3'-diphosphotransferase (EC 2.7.6.5), encoded by k141_40_31.
- 4-Amino-5-hydroxymethyl-2-methylpyrimidine + ATP => 4-Amino-2-methyl-5-phosphomethylpyrimidine + ADP + H+ in the cytosol. Hydroxymethylpyrimidine kinase (ATP), encoded by k141_74_284.
- 6-hydroxymethyl dihydropterin + ATP => 6-hydroxymethyl-dihydropterin pyrophosphate + AMP + H+ in the cytosol. 6-hydroxymethyl-dihydropterin pyrophosphokinase, encoded by k141_77_37.
- ATP + H+ + Lipoate => Lipoyl-AMP + Diphosphate in the cytosol. Lipoate-ATP adenylate transferase, encoded by k141_74_598.
- Nicotinate D-ribonucleoside + Phosphate <=> Nicotinate + Alpha-D-Ribose 1-phosphate + H+ in the cytosol. Nucleotide phosphatase, no gene assigned.
- Beta-Alanine + ATP + (R)-Pantoate => AMP + (R)-Pantothenate + Diphosphate + H+ in the cytosol. Pantothenate synthase, encoded by k141_14_76.
- D-4'-Phosphopantothenate + CTP + L-Cysteine => N-((R)-4-Phosphopantothenoyl)-L-cysteine + CMP + Diphosphate + H+ in the cytosol. Phosphopantothenate-cysteine ligase, encoded by k141_74_589.
- ATP + Pyridoxal => ADP + Pyridoxal 5'-phosphate + H+ in the cytosol. Pyridoxal kinase, encoded by k141_74_284.
- ATP + Riboflavin C17H20N4O6 => ADP + FMN C17H19N4O9P + H+ in the cytosol. Riboflavin kinase, encoded by k141_67_161.
- ATP + FMN C17H19N4O9P + H+ => FAD + Diphosphate in the cytosol. FMN adenylyltransferase, encoded by k141_67_161.
- 4-(1-D-Ribitylamino)-5-aminouracil + 3,4-dihydroxy-2-butanone 4-phosphate => 6,7-Dimethyl-8-(1-D-ribityl)lumazine + 2 H2O + Phosphate in the cytosol. Riboflavin synthase, encoded by k141_14_63.
- Fe2+ + Staphyloferrin A <=> Iron bound extracellular staphyloferrin A in the extracellular space. Staphyloferrin A Mediated Iron Acquisition, encoded by k141_74_344.
- Fe2+ + Staphyloferrin B <=> Iron bound extracellular staphyloferrin B in the extracellular space. Staphyloferrin B Mediated Iron Acquisition, encoded by k141_74_344.
- 2 Superoxide anion + 2 H+ => Hydrogen peroxide + O2 in the cytosol. Superoxide dismutase, encoded by k141_74_145.
- Hydrogen peroxide + Reduced thioredoxin => 2 H2O + Oxidized thioredoxin in the cytosol. Hydrogen peroxide reductase (thioredoxin) (EC 1.11.1.15, 1.11.1.16), encoded by k141_32_111 or k141_36_94 or k141_53_105 or (k141_32_111 and k141_36_94) or (k141_32_111 and k141_53_105) or (k141_32_111 and k141_53_105 and k141_53_201) or (k141_53_105 and k141_53_201 and k141_53_202).
- GcvH N6-(lipoyl)lysine + Glycine + H+ => CO2 + S-Aminomethyldihydrolipoylprotein (gcvH) in the cytosol. Glycine-cleavage complex, encoded by k141_24_96 and k141_30_81.
- S-Aminomethyldihydrolipoylprotein (gcvH) + 5,6,7,8-Tetrahydrofolate => Dihydrolipolprotein (gcvH) + 5,10-Methylenetetrahydrofolate + Ammonium in the cytosol. Glycine cleavage complex, encoded by k141_14_188 and k141_24_96.
- Dihydrolipolprotein (gcvH) + NAD+ <=> GcvH N6-(lipoyl)lysine + H+ + NADH in the cytosol. Glycine-cleavage complex, encoded by k141_24_96 and k141_74_597.